Glycerophospholipid Metabolism in an organism or community that the file does not name (part 1 of 2)
Subsystem of Result_Y_pestis_iPC815 (ankueken/SCC), a genome-scale metabolic model of an organism or community that the file does not name. It holds 205 reactions and 16 genes.

reaction | equation | compartment | EC | gene rule | PMID
Phosphatidate phosphatase (periplasmic; n-C16:0) | 1;2-dihexadecanoyl-sn-glycerol 3-phosphate + H2O -> 1;2-Diacyl-sn-glycerol (dihexadecanoyl; n-C16:0) + Phosphate | periplasm | 3.1.3.4 | YPO2223 | -
Phospholipase A1 (phosphatidylethanolamine; n-C16:1) (periplasm) | phosphatidylethanolamine (dihexadec-9enoyl; n-C16:1) + H2O -> Hexadecenoate (n-C16:1) + 2-Acyl-sn-glycero-3-phosphoethanolamine (n-C16:1) + H+ | periplasm | - | YPO3834 | -
Phospholipase A1 (phosphatidylethanolamine; n-C14:1) (periplasm) | phosphatidylethanolamine (ditetradec-7-enoyl; n-C14:1) + H2O -> 2-Acyl-sn-glycero-3-phosphoethanolamine (n-C14:1) + tetradecenoate (n-C14:1) + H+ | periplasm | - | YPO3834 | -
Phospholipase A2 (phosphatidylethanolamine; n-C16:0) (periplasm) | phosphatidylethanolamine (dihexadecanoyl; n-C16:0) + H2O -> 1-Acyl-sn-glycero-3-phosphoethanolamine (n-C16:0) + Hexadecanoate (n-C16:0) + H+ | periplasm | - | YPO3834 | -
Lysophospholipase L1 (2-acylglycerophosphoethanolamine; n-C16:0) (periplasm) | 1-Acyl-sn-glycero-3-phosphoethanolamine (n-C16:0) + H2O -> sn-Glycero-3-phosphoethanolamine + Hexadecanoate (n-C16:0) + H+ | periplasm | - | YPO3080 | -
CDP-Diacylglycerol pyrophostatase (n-C14:0) | CDP-1;2-ditetradecanoylglycerol + H2O -> 1;2-ditetradecanoyl-sn-glycerol 3-phosphate + CMP + 2 H+ | cytosol | 3.6.1.26 | YPO3986 | -
Phosphatidate phosphatase (n-C14:0) | 1;2-ditetradecanoyl-sn-glycerol 3-phosphate + H2O -> Phosphate + 1;2-Diacyl-sn-glycerol (ditetradecanoyl; n-C14:0) | cytosol | - | YPO2223 | -
diacylglycerol kinase (n-C14:0) | ATP + 1;2-Diacyl-sn-glycerol (ditetradecanoyl; n-C14:0) -> ADP + 1;2-ditetradecanoyl-sn-glycerol 3-phosphate + H+ | cytosol | - | YPO0313 | -
CDP-Diacylglycerol pyrophostatase (n-C14:1) | CDP-1;2-ditetradec-7-enoylglycerol + H2O -> 1;2-ditetradec-7-enoyl-sn-glycerol 3-phosphate + CMP + 2 H+ | cytosol | 3.6.1.26 | YPO3986 | -
Phosphatidate phosphatase (n-C14:1) | 1;2-ditetradec-7-enoyl-sn-glycerol 3-phosphate + H2O -> Phosphate + 1;2-Diacyl-sn-glycerol (ditetradec-7-enoyl; n-C14:1) | cytosol | - | YPO2223 | -
diacylglycerol kinase (n-C14:1) | ATP + 1;2-Diacyl-sn-glycerol (ditetradec-7-enoyl; n-C14:1) -> 1;2-ditetradec-7-enoyl-sn-glycerol 3-phosphate + ADP + H+ | cytosol | - | YPO0313 | -
CDP-Diacylglycerol pyrophostatase (n-C12:0) | CDP-1;2-didodecanoylglycerol + H2O -> 1;2-didodecanoyl-sn-glycerol 3-phosphate + CMP + 2 H+ | cytosol | 3.6.1.26 | YPO3986 | -
Phosphatidate phosphatase (n-C12:0) | 1;2-didodecanoyl-sn-glycerol 3-phosphate + H2O -> 1;2-Diacyl-sn-glycerol (didodecanoyl; n-C12:0) + Phosphate | cytosol | - | YPO2223 | -
diacylglycerol kinase (n-C12:0) | 1;2-Diacyl-sn-glycerol (didodecanoyl; n-C12:0) + ATP -> ADP + 1;2-didodecanoyl-sn-glycerol 3-phosphate + H+ | cytosol | - | YPO0313 | -
CDP-Diacylglycerol pyrophostatase (n-C18:1) | CDP-1;2-dioctadec-11-enoylglycerol + H2O -> 1;2-dioctadec-11-enoyl-sn-glycerol 3-phosphate + CMP + 2 H+ | cytosol | 3.6.1.26 | YPO3986 | -
Phosphatidate phosphatase (n-C18:1) | 1;2-dioctadec-11-enoyl-sn-glycerol 3-phosphate + H2O -> Phosphate + 1;2-Diacyl-sn-glycerol (dioctadec-11-enoyl; n-C18:1) | cytosol | - | YPO2223 | -
diacylglycerol kinase (n-C18:1) | 1;2-Diacyl-sn-glycerol (dioctadec-11-enoyl; n-C18:1) + ATP -> ADP + 1;2-dioctadec-11-enoyl-sn-glycerol 3-phosphate + H+ | cytosol | - | YPO0313 | -
CDP-Diacylglycerol pyrophostatase (n-C18:0) | CDP-1;2-dioctadecanoylglycerol + H2O -> 1;2-dioctadecanoyl-sn-glycerol 3-phosphate + CMP + 2 H+ | cytosol | 3.6.1.26 | YPO3986 | -
Phosphatidate phosphatase (n-C18:0) | 1;2-dioctadecanoyl-sn-glycerol 3-phosphate + H2O -> Phosphate + 1;2-Diacyl-sn-glycerol (dioctadecanoyl; n-C18:0) | cytosol | - | YPO2223 | -
diacylglycerol kinase (n-C18:0) | ATP + 1;2-Diacyl-sn-glycerol (dioctadecanoyl; n-C18:0) -> ADP + 1;2-dioctadecanoyl-sn-glycerol 3-phosphate + H+ | cytosol | - | YPO0313 | -
Phospholipase A1 (phosphatidate; n-C18:0) (periplasm) | 1;2-dioctadecanoyl-sn-glycerol 3-phosphate + H2O -> 2-octadecanoyl-sn-glycerol 3-phosphate + octadecanoate (n-C18:0) | periplasm | 3.1.1.32 | YPO3834 | -
Glycerophosphodiester phosphodiesterase (Glycerophosphocholine) | sn-Glycero-3-phosphocholine + H2O -> Choline + Glycerol 3-phosphate + H+ | cytosol | 3.1.4.2, 3.1.4.46 | YPO3827 | -
Phosphatidylglycerol synthase (n-C16:1) | Glycerol 3-phosphate + CDP-1;2-dihexadec-9-enoylglycerol <-> Phosphatidylglycerophosphate (dihexadec-9-enoyl; n-C16:1) + CMP + H+ | cytosol | 2.7.8.5 | YPO1867 | -
phosphatidylglycerol phosphate phosphatase (n-C16:1) | Phosphatidylglycerophosphate (dihexadec-9-enoyl; n-C16:1) + H2O -> Phosphatidylglycerol (dihexadec-9-enoyl; n-C16:1) + Phosphate | cytosol | 3.1.3.27 | YPO3179 or YPO2223 | -
Lysophospholipase L2 (acyltransferase; 2-acyl-glycerophosphoethanolamine; n-C16:1) | Phosphatidylglycerol (dihexadec-9-enoyl; n-C16:1) + 2-Acyl-sn-glycero-3-phosphoethanolamine (n-C16:1) -> sn-Glycero-3-phosphoethanolamine + acyl phosphatidylglycerol (n-C16:1) | cytosol | - | YPO3830 | -
Glycerophosphodiester phosphodiesterase (Glycerophosphoethanolamine) | sn-Glycero-3-phosphoethanolamine + H2O -> Glycerol 3-phosphate + Ethanolamine + H+ | cytosol | 3.1.4.2, 3.1.4.46 | YPO3827 | -
Phosphatidylglycerol synthase (n-C16:0) | CDP-1;2-dihexadecanoylglycerol + Glycerol 3-phosphate <-> Phosphatidylglycerophosphate (dihexadecanoyl; n-C16:0) + CMP + H+ | cytosol | 2.7.8.5 | YPO1867 | -
phosphatidylglycerol phosphate phosphatase (n-C16:0) | Phosphatidylglycerophosphate (dihexadecanoyl; n-C16:0) + H2O -> Phosphate + Phosphatidylglycerol (dihexadecanoyl; n-C16:0) | cytosol | 3.1.3.27 | YPO3179 or YPO2223 | -
Lysophospholipase L2 (acyltransferase; 2-acyl-glycerophosphoethanolamine; n-C16:0) | 2-Acyl-sn-glycero-3-phosphoethanolamine (n-C16:0) + Phosphatidylglycerol (dihexadecanoyl; n-C16:0) -> acyl phosphatidylglycerol (n-C16:0) + sn-Glycero-3-phosphoethanolamine | cytosol | - | YPO3830 | -
Lysophospholipase L2 (acyltransferase; 2-acyl-glycerophosphoglycerol; n-C16:0) | Phosphatidylglycerol (dihexadecanoyl; n-C16:0) + 2-Acyl-sn-glycero-3-phosphoglycerol (n-C16:0) -> Glycerophosphoglycerol + acyl phosphatidylglycerol (n-C16:0) | cytosol | - | YPO3830 | -
Glycerophosphodiester phosphodiesterase (Glycerophosphoglycerol) | Glycerophosphoglycerol + H2O -> Glycerol + Glycerol 3-phosphate + H+ | cytosol | 3.1.4.46 | YPO3827 | -
Phosphatidylglycerol synthase (n-C18:1) | CDP-1;2-dioctadec-11-enoylglycerol + Glycerol 3-phosphate <-> Phosphatidylglycerophosphate (dioctadec-11-enoyl; n-C18:1) + CMP + H+ | cytosol | 2.7.8.5 | YPO1867 | -
phosphatidylglycerol phosphate phosphatase (n-C18:1) | Phosphatidylglycerophosphate (dioctadec-11-enoyl; n-C18:1) + H2O -> Phosphate + Phosphatidylglycerol (dioctadec-11-enoyl; n-C18:1) | cytosol | 3.1.3.27 | YPO3179 or YPO2223 | -
Lysophospholipase L2 (acyltransferase; 2-acyl-glycerophosphoethanolamine; n-C18:1) | 2-Acyl-sn-glycero-3-phosphoethanolamine (n-C18:1) + Phosphatidylglycerol (dioctadec-11-enoyl; n-C18:1) -> sn-Glycero-3-phosphoethanolamine + acyl phosphatidylglycerol (n-C18:1) | cytosol | - | YPO3830 | -
Lysophospholipase L2 (acyltransferase; 2-acyl-glycerophosphoglycerol; n-C18:1) | 2-Acyl-sn-glycero-3-phosphoglycerol (n-C18:1) + Phosphatidylglycerol (dioctadec-11-enoyl; n-C18:1) -> Glycerophosphoglycerol + acyl phosphatidylglycerol (n-C18:1) | cytosol | - | YPO3830 | -
cyclopropane fatty acid synthase (Phosphatidylglycerol; n-C18:0) | 2 S-Adenosyl-L-methionine + Phosphatidylglycerol (dioctadec-11-enoyl; n-C18:1) -> 2 S-Adenosyl-L-homocysteine + cyclopropane phosphatidylglycerol (dioctadec-11;12-cyclo-anoyl; n-C18:0 cyclo) + 2 H+ | cytosol | 2.1.1.79 | YPO2390 | -
Phosphatidylglycerol synthase (n-C18:0) | Glycerol 3-phosphate + CDP-1;2-dioctadecanoylglycerol <-> Phosphatidylglycerophosphate (dioctadecanoyl; n-C18:0) + CMP + H+ | cytosol | 2.7.8.5 | YPO1867 | -
phosphatidylglycerol phosphate phosphatase (n-C18:0) | Phosphatidylglycerophosphate (dioctadecanoyl; n-C18:0) + H2O -> Phosphate + Phosphatidylglycerol (dioctadecanoyl; n-C18:0) | cytosol | 3.1.3.27 | YPO2223 or YPO3179 | -
Lysophospholipase L2 (acyltransferase; 2-acyl-glycerophosphoethanolamine; n-C18:0) | 2-Acyl-sn-glycero-3-phosphoethanolamine (n-C18:0) + Phosphatidylglycerol (dioctadecanoyl; n-C18:0) -> sn-Glycero-3-phosphoethanolamine + acyl phosphatidylglycerol (n-C18:0) | cytosol | - | YPO3830 | -
Lysophospholipase L2 (acyltransferase; 2-acyl-glycerophosphoglycerol; n-C18:0) | 2-Acyl-sn-glycero-3-phosphoglycerol (n-C18:0) + Phosphatidylglycerol (dioctadecanoyl; n-C18:0) -> Glycerophosphoglycerol + acyl phosphatidylglycerol (n-C18:0) | cytosol | - | YPO3830 | -
Phosphatidylglycerol synthase (n-C12:0) | Glycerol 3-phosphate + CDP-1;2-didodecanoylglycerol <-> Phosphatidylglycerophosphate (didodecanoyl; n-C12:0) + CMP + H+ | cytosol | 2.7.8.5 | YPO1867 | -
phosphatidylglycerol phosphate phosphatase (n-C14:0) | Phosphatidylglycerophosphate (didodecanoyl; n-C12:0) + H2O -> Phosphate + Phosphatidylglycerol (didodecanoyl; n-C12:0) | cytosol | 3.1.3.27 | YPO2223 or YPO3179 | -
Lysophospholipase L2 (acyltransferase; 2-acyl-glycerophosphoethanolamine; n-C12:0) | 2-Acyl-sn-glycero-3-phosphoethanolamine (n-C12:0) + Phosphatidylglycerol (didodecanoyl; n-C12:0) -> acyl phosphatidylglycerol (n-C12:0) + sn-Glycero-3-phosphoethanolamine | cytosol | - | YPO3830 | -
Lysophospholipase L2 (acyltransferase; 2-acyl-glycerophosphoglycerol; n-C12:0) | 2-Acyl-sn-glycero-3-phosphoglycerol (n-C12:0) + Phosphatidylglycerol (didodecanoyl; n-C12:0) -> Glycerophosphoglycerol + acyl phosphatidylglycerol (n-C12:0) | cytosol | - | YPO3830 | -
Phosphatidylglycerol synthase (n-C14:0) | Glycerol 3-phosphate + CDP-1;2-ditetradecanoylglycerol <-> CMP + Phosphatidylglycerophosphate (ditetradecanoyl; n-C14:0) + H+ | cytosol | - | YPO1867 | -
phosphatidylglycerol phosphate phosphatase (n-C14:0) | Phosphatidylglycerophosphate (ditetradecanoyl; n-C14:0) + H2O -> Phosphatidylglycerol (ditetradecanoyl; n-C14:0) + Phosphate | cytosol | - | YPO3179 or YPO2223 | -
Lysophospholipase L2 (acyltransferase; 2-acyl-glycerophosphoethanolamine; n-C14:0) | Phosphatidylglycerol (ditetradecanoyl; n-C14:0) + 2-Acyl-sn-glycero-3-phosphoethanolamine (n-C14:0) -> sn-Glycero-3-phosphoethanolamine + acyl phosphatidylglycerol (n-C14:0) | cytosol | - | YPO3830 | -
Lysophospholipase L2 (acyltransferase; 2-acyl-glycerophosphoglycerol; n-C14:0) | Phosphatidylglycerol (ditetradecanoyl; n-C14:0) + 2-Acyl-sn-glycero-3-phosphoglycerol (n-C14:0) -> Glycerophosphoglycerol + acyl phosphatidylglycerol (n-C14:0) | cytosol | - | YPO3830 | -
Phosphatidylglycerol synthase (n-C14:1) | CDP-1;2-ditetradec-7-enoylglycerol + Glycerol 3-phosphate <-> Phosphatidylglycerophosphate (ditetradec-7-enoyl; n-C14:1) + CMP + H+ | cytosol | - | YPO1867 | -
phosphatidylglycerol phosphate phosphatase (n-C14:1) | Phosphatidylglycerophosphate (ditetradec-7-enoyl; n-C14:1) + H2O -> Phosphate + Phosphatidylglycerol (ditetradec-7-enoyl; n-C14:1) | cytosol | - | YPO2223 or YPO3179 | -
Lysophospholipase L2 (acyltransferase; 2-acyl-glycerophosphoethanolamine; n-C14:1) | Phosphatidylglycerol (ditetradec-7-enoyl; n-C14:1) + 2-Acyl-sn-glycero-3-phosphoethanolamine (n-C14:1) -> acyl phosphatidylglycerol (n-C14:1) + sn-Glycero-3-phosphoethanolamine | cytosol | - | YPO3830 | -
Lysophospholipase L2 (acyltransferase; 2-acyl-glycerophosphoglycerol; n-C14:1) | 2-Acyl-sn-glycero-3-phosphoglycerol (n-C14:1) + Phosphatidylglycerol (ditetradec-7-enoyl; n-C14:1) -> Glycerophosphoglycerol + acyl phosphatidylglycerol (n-C14:1) | cytosol | - | YPO3830 | -
glycerol-3-phosphate acyltransferase (C12:0) | Glycerol 3-phosphate + Dodecanoyl-ACP (n-C12:0ACP) -> 1-dodecanoyl-sn-glycerol 3-phosphate + acyl carrier protein | cytosol | 2.3.1.15 | YPO0312 | -
1-tetradecanoyl-sn-glycerol 3-phosphate O-acyltransferase (n-C12:0) | 1-dodecanoyl-sn-glycerol 3-phosphate + Dodecanoyl-ACP (n-C12:0ACP) -> 1;2-didodecanoyl-sn-glycerol 3-phosphate + acyl carrier protein | cytosol | 2.3.1.51 | YPO0672 | -
glycerol-3-phosphate acyltransferase (C18:0) | Glycerol 3-phosphate + Octadecanoyl-ACP (n-C18:0ACP) -> 1-octadecanoyl-sn-glycerol 3-phosphate + acyl carrier protein | cytosol | 2.3.1.15 | YPO0312 | -
1-octadecanoyl-sn-glycerol 3-phosphate O-acyltransferase (n-C18:0) | 1-octadecanoyl-sn-glycerol 3-phosphate + Octadecanoyl-ACP (n-C18:0ACP) -> 1;2-dioctadecanoyl-sn-glycerol 3-phosphate + acyl carrier protein | cytosol | 2.3.1.51 | YPO0672 | -
glycerol-3-phosphate acyltransferase (C18:1) | Glycerol 3-phosphate + cis-octadec-11-enoyl-[acyl-carrier protein] (n-C18:1) -> 1-octadec-11-enoyl-sn-glycerol 3-phosphate + acyl carrier protein | cytosol | 2.3.1.15 | YPO0312 | -
1-octadec-7-enoyl-sn-glycerol 3-phosphate O-acyltransferase (n-C18:1) | 1-octadec-11-enoyl-sn-glycerol 3-phosphate + cis-octadec-11-enoyl-[acyl-carrier protein] (n-C18:1) -> 1;2-dioctadec-11-enoyl-sn-glycerol 3-phosphate + acyl carrier protein | cytosol | 2.3.1.51 | YPO0672 | -
glycerol-3-phosphate acyltransferase (C16:1) | Glycerol 3-phosphate + cis-hexadec-9-enoyl-[acyl-carrier protein] (n-C16:1) -> 1-hexadec-9-enoyl-sn-glycerol 3-phosphate + acyl carrier protein | cytosol | 2.3.1.15 | YPO0312 | -
1-hexadec-7-enoyl-sn-glycerol 3-phosphate O-acyltransferase (n-C16:1) | 1-hexadec-9-enoyl-sn-glycerol 3-phosphate + cis-hexadec-9-enoyl-[acyl-carrier protein] (n-C16:1) -> 1;2-dihexadec-9-enoyl-sn-glycerol 3-phosphate + acyl carrier protein | cytosol | 2.3.1.51 | YPO0672 | -
Phosphatidate phosphatase (n-C16:1) | 1;2-dihexadec-9-enoyl-sn-glycerol 3-phosphate + H2O -> Phosphate + 1;2-Diacyl-sn-glycerol (dihexadec-9-enoyl; n-C16:1) | cytosol | - | YPO2223 | -
diacylglycerol kinase (n-C16:1) | 1;2-Diacyl-sn-glycerol (dihexadec-9-enoyl; n-C16:1) + ATP -> 1;2-dihexadec-9-enoyl-sn-glycerol 3-phosphate + ADP + H+ | cytosol | - | YPO0313 | -
glycerol-3-phosphate acyltransferase (C16:0) | Glycerol 3-phosphate + Palmitoyl-ACP (n-C16:0ACP) -> 1-hexadecanoyl-sn-glycerol 3-phosphate + acyl carrier protein | cytosol | 2.3.1.15 | YPO0312 | -
1-hexadecanoyl-sn-glycerol 3-phosphate O-acyltransferase (n-C16:0) | 1-hexadecanoyl-sn-glycerol 3-phosphate + Palmitoyl-ACP (n-C16:0ACP) -> 1;2-dihexadecanoyl-sn-glycerol 3-phosphate + acyl carrier protein | cytosol | 2.3.1.51 | YPO0672 | -
Phosphatidate phosphatase (n-C16:0) | 1;2-dihexadecanoyl-sn-glycerol 3-phosphate + H2O -> 1;2-Diacyl-sn-glycerol (dihexadecanoyl; n-C16:0) + Phosphate | cytosol | 3.1.3.4 | YPO2223 | -
diacylglycerol kinase (n-C16:0) | 1;2-Diacyl-sn-glycerol (dihexadecanoyl; n-C16:0) + ATP -> ADP + 1;2-dihexadecanoyl-sn-glycerol 3-phosphate + H+ | cytosol | 2.7.1.107 | YPO0313 | -
glycerol-3-phosphate acyltransferase (C14:0) | Myristoyl-ACP (n-C14:0ACP) + Glycerol 3-phosphate -> 1-tetradecanoyl-sn-glycerol 3-phosphate + acyl carrier protein | cytosol | 2.3.1.15 | YPO0312 | -
1-tetradecanoyl-sn-glycerol 3-phosphate O-acyltransferase (n-C14:0) | Myristoyl-ACP (n-C14:0ACP) + 1-tetradecanoyl-sn-glycerol 3-phosphate -> 1;2-ditetradecanoyl-sn-glycerol 3-phosphate + acyl carrier protein | cytosol | 2.3.1.51 | YPO0672 | -
glycerol-3-phosphate acyltransferase (C14:1) | cis-tetradec-7-enoyl-[acyl-carrier protein] (n-C14:1) + Glycerol 3-phosphate -> 1-tetradec-7-enoyl-sn-glycerol 3-phosphate + acyl carrier protein | cytosol | 2.3.1.15 | YPO0312 | -
1-tetradec-7-enoyl-sn-glycerol 3-phosphate O-acyltransferase (n-C14:1) | cis-tetradec-7-enoyl-[acyl-carrier protein] (n-C14:1) + 1-tetradec-7-enoyl-sn-glycerol 3-phosphate -> 1;2-ditetradec-7-enoyl-sn-glycerol 3-phosphate + acyl carrier protein | cytosol | 2.3.1.51 | YPO0672 | -
cyclopropane fatty acid synthase (Phosphatidylglycerol; n-C16:0) | Phosphatidylglycerol (dihexadec-9-enoyl; n-C16:1) + 2 S-Adenosyl-L-methionine -> cyclopropane phosphatidylglycerol (dihexadec-9;10-cyclo-anoyl; n-C16:0 cyclo) + 2 S-Adenosyl-L-homocysteine + 2 H+ | cytosol | 2.1.1.79 | YPO2390 | -
Lysophospholipase L2 (acyltransferase; 2-acyl-glycerophosphoglycerol; n-C16:1) | Phosphatidylglycerol (dihexadec-9-enoyl; n-C16:1) + 2-Acyl-sn-glycero-3-phosphoglycerol (n-C16:1) -> Glycerophosphoglycerol + acyl phosphatidylglycerol (n-C16:1) | cytosol | - | YPO3830 | -
Glycerophosphodiester phosphodiesterase (Glycerophosphoinositol) | sn-Glycero-3-phospho-1-inositol + H2O -> Glycerol 3-phosphate + myo-Inositol + H+ | cytosol | 3.1.4.44 | YPO3827 | -
Glycerophosphodiester phosphodiesterase (Glycerophosphoserine) | Glycerophosphoserine + H2O -> Glycerol 3-phosphate + L-Serine + H+ | cytosol | 3.1.4.46 | YPO3827 | -
Phosphatidylserine syntase (n-C18:1) | CDP-1;2-dioctadec-11-enoylglycerol + L-Serine -> phosphatidylserine (dioctadec-11-enoyl; n-C18:1) + CMP + H+ | cytosol | 2.7.8.8 | YPO3273 | -
Phosphatidylserine decarboxylase (n-C18:1) | phosphatidylserine (dioctadec-11-enoyl; n-C18:1) + H+ -> phosphatidylethanolamine (dioctadec-11-enoyl; n-C18:1) + CO2 | cytosol | 4.1.1.65 | YPO0364 | -
cyclopropane fatty acid synthase (Phosphatidylethanolamine; n-C18:0) | 2 S-Adenosyl-L-methionine + phosphatidylethanolamine (dioctadec-11-enoyl; n-C18:1) -> cyclopropane phosphatidylethanolamine (dioctadec-11;12-cyclo-anoyl; n-C18:0 cyclo) + 2 S-Adenosyl-L-homocysteine + 2 H+ | cytosol | 2.1.1.79 | YPO2390 | -
Phosphatidylserine syntase (n-C18:0) | CDP-1;2-dioctadecanoylglycerol + L-Serine -> phosphatidylserine (dioctadecanoyl; n-C18:0) + CMP + H+ | cytosol | 2.7.8.8 | YPO3273 | -
Phosphatidylserine decarboxylase (n-C18:0) | phosphatidylserine (dioctadecanoyl; n-C18:0) + H+ -> phosphatidylethanolamine (dioctadecanoyl; n-C18:0) + CO2 | cytosol | 4.1.1.65 | YPO0364 | -
Phosphatidylserine syntase (n-C16:1) | CDP-1;2-dihexadec-9-enoylglycerol + L-Serine -> phosphatidylserine (dihexadec-9-enoyl; n-C16:1) + CMP + H+ | cytosol | 2.7.8.8 | YPO3273 | -
Phosphatidylserine decarboxylase (n-C16:1) | phosphatidylserine (dihexadec-9-enoyl; n-C16:1) + H+ -> CO2 + phosphatidylethanolamine (dihexadec-9enoyl; n-C16:1) | cytosol | 4.1.1.65 | YPO0364 | -
cyclopropane fatty acid synthase (Phosphatidylethanolamine; n-C16:0) | 2 S-Adenosyl-L-methionine + phosphatidylethanolamine (dihexadec-9enoyl; n-C16:1) -> cyclopropane phosphatidylethanolamine (dihexadec-9;10-cyclo-anoyl; n-C16:0 cyclo) + 2 S-Adenosyl-L-homocysteine + 2 H+ | cytosol | 2.1.1.79 | YPO2390 | -
Phosphatidylserine syntase (n-C16:0) | CDP-1;2-dihexadecanoylglycerol + L-Serine -> phosphatidylserine (dihexadecanoyl; n-C16:0) + CMP + H+ | cytosol | 2.7.8.8 | YPO3273 | -
Phosphatidylserine decarboxylase (n-C16:0) | phosphatidylserine (dihexadecanoyl; n-C16:0) + H+ -> phosphatidylethanolamine (dihexadecanoyl; n-C16:0) + CO2 | cytosol | 4.1.1.65 | YPO0364 | -
Phosphatidylserine syntase (n-C14:0) | CDP-1;2-ditetradecanoylglycerol + L-Serine -> phosphatidylserine (ditetradecanoyl; n-C14:0) + CMP + H+ | cytosol | - | YPO3273 | -
Phosphatidylserine decarboxylase (n-C14:0) | phosphatidylserine (ditetradecanoyl; n-C14:0) + H+ -> phosphatidylethanolamine (ditetradecanoyl; n-C14:0) + CO2 | cytosol | - | YPO0364 | -
Phosphatidylserine syntase (n-C14:1) | CDP-1;2-ditetradec-7-enoylglycerol + L-Serine -> phosphatidylserine (ditetradec-7-enoyl; n-C14:1) + CMP + H+ | cytosol | - | YPO3273 | -
Phosphatidylserine decarboxylase (n-C14:1) | phosphatidylserine (ditetradec-7-enoyl; n-C14:1) + H+ -> CO2 + phosphatidylethanolamine (ditetradec-7-enoyl; n-C14:1) | cytosol | - | YPO0364 | -
Phosphatidylserine syntase (n-C12:0) | CDP-1;2-didodecanoylglycerol + L-Serine -> phosphatidylserine (didodecanoyl; n-C12:0) + CMP + H+ | cytosol | 2.7.8.8 | YPO3273 | -
Phosphatidylserine decarboxylase (n-C12:0) | phosphatidylserine (didodecanoyl; n-C12:0) + H+ -> phosphatidylethanolamine (didodecanoyl; n-C12:0) + CO2 | cytosol | 4.1.1.65 | YPO0364 | -
CDP-Diacylglycerol pyrophostatase (n-C16:0) | CDP-1;2-dihexadecanoylglycerol + H2O -> 1;2-dihexadecanoyl-sn-glycerol 3-phosphate + CMP + 2 H+ | cytosol | 3.6.1.26 | YPO3986 | -
CDP-Diacylglycerol pyrophostatase (n-C16:1) | CDP-1;2-dihexadec-9-enoylglycerol + H2O -> 1;2-dihexadec-9-enoyl-sn-glycerol 3-phosphate + CMP + 2 H+ | cytosol | 3.6.1.26 | YPO3986 | -
phosphatidylglycerol phosphate phosphatase (periplasm; n-C16:0) | Phosphatidylglycerophosphate (dihexadecanoyl; n-C16:0) + H2O -> Phosphate + Phosphatidylglycerol (dihexadecanoyl; n-C16:0) | periplasm | 3.1.3.27 | YPO3179 or YPO2223 | -
Phospholipase A2 (phosphatidylglycerol; n-C16:0) (periplasm) | Phosphatidylglycerol (dihexadecanoyl; n-C16:0) + H2O -> 1-Acyl-sn-glycero-3-phosphoglycerol (n-C16:0) + Hexadecanoate (n-C16:0) + H+ | periplasm | - | YPO3834 | -
Lysophospholipase L1 (2-acylglycerophosphoglycerol; n-C16:0) (periplasm) | 1-Acyl-sn-glycero-3-phosphoglycerol (n-C16:0) + H2O -> Glycerophosphoglycerol + Hexadecanoate (n-C16:0) + H+ | periplasm | - | YPO3080 | -
cardiolipin synthase (periplasmic; n-C16:0) | 2 Phosphatidylglycerol (dihexadecanoyl; n-C16:0) <-> Glycerol + cardiolipin (tetrahexadecanoyl; n-C16:0) | periplasm | - | YPO2188 | -
cardiolipin synthase (periplasmic; n-C12:0) | 2 Phosphatidylglycerol (didodecanoyl; n-C12:0) <-> cardiolipin (tetradodecanoyl; n-C12:0) + Glycerol | periplasm | - | YPO2188 | -
cardiolipin synthase (periplasmic; n-C14:0) | 2 Phosphatidylglycerol (ditetradecanoyl; n-C14:0) <-> cardiolipin (tetratetradecanoyl; n-C14:0) + Glycerol | periplasm | - | YPO2188 | -
cardiolipin synthase (periplasmic; n-C16:1) | 2 Phosphatidylglycerol (dihexadec-9-enoyl; n-C16:1) <-> Glycerol + cardiolipin (tetrahexadec-9-enoyl; n-C16:1) | periplasm | - | YPO2188 | -
cardiolipin synthase (periplasmic; n-C14:1) | 2 Phosphatidylglycerol (ditetradec-7-enoyl; n-C14:1) <-> Glycerol + cardiolipin (tetratetradec-7-enoyl; n-C14:1) | periplasm | - | YPO2188 | -
cardiolipin synthase (periplasmic; n-C18:1) | 2 Phosphatidylglycerol (dioctadec-11-enoyl; n-C18:1) <-> cardiolipin (tetraoctadec-11-enoyl; n-C18:1) + Glycerol | periplasm | - | YPO2188 | -
cardiolipin synthase (periplasmic; n-C18:0) | 2 Phosphatidylglycerol (dioctadecanoyl; n-C18:0) <-> Glycerol + cardiolipin (tetraoctadecanoyl; n-C18:0) | periplasm | - | YPO2188 | -
Phospholipase A1 (phosphatidylglycerol; n-C16:0) (periplasm) | Phosphatidylglycerol (dihexadecanoyl; n-C16:0) + H2O -> Hexadecanoate (n-C16:0) + 2-Acyl-sn-glycero-3-phosphoglycerol (n-C16:0) + H+ | periplasm | - | YPO3834 | -
Phospholipase A2 (phosphatidate; n-C18:1) (periplasm) | 1;2-dioctadec-11-enoyl-sn-glycerol 3-phosphate + H2O -> 1-octadec-11-enoyl-sn-glycerol 3-phosphate + octadecenoate (n-C18:1) + H+ | periplasm | - | YPO3834 | -
Lysophospholipase L1 (2-acylglycerophosphotidate; n-C18:1) (periplasm) | 1-octadec-11-enoyl-sn-glycerol 3-phosphate + H2O -> Glycerol 3-phosphate + octadecenoate (n-C18:1) + H+ | periplasm | - | YPO3080 | -